One subsystem of bin20.mdl (vicru93/Community-scale-metabolic-modelling-in-AD), a genome-scale metabolic model of an organism or community that the file does not name: 5 reactions and 8 genes.
The model file names no subsystems; reactions are grouped by the subsystem or pathway that their identifiers have in BiGG, VMH, KEGG or MetaCyc, so a group may be only a fragment of its pathway.

- H2O + LACT ⇌ D-Glucose + Galactose in the cytosol. Lactose galactohydrolase (EC 3.2.1.108, 3.2.1.23), encoded by bin20.fa_assembly.RAST.CDS.872_mRNA and bin20.fa_assembly.RAST.CDS.872.
- ATP + D-Fructose → ADP + H+ + D-fructose-6-phosphate in the cytosol. ATP:D-fructose 6-phosphotransferase (EC 2.7.1.1, 2.7.1.4), encoded by bin20.fa_assembly.RAST.CDS.3085 and bin20.fa_assembly.RAST.CDS.3085_mRNA.
- H2O + Glycerone-phosphate → Phosphate + Glycerone in the cytosol. Glycerone phosphate phosphohydrolase (alkaline optimum) (EC 3.1.3.1, 3.1.3.2), encoded by bin20.fa_assembly.RAST.CDS.2372 and bin20.fa_assembly.RAST.CDS.2372_mRNA.
- Phosphate + Maltohexaose ⇌ Glucose-1-phosphate + Maltopentaose in the cytosol. Maltodextrin phosphorylase (maltohexaose), encoded by bin20.fa_assembly.RAST.CDS.253_mRNA and bin20.fa_assembly.RAST.CDS.253.
- Phosphate + Maltopentaose ⇌ Glucose-1-phosphate + Maltotetraose in the cytosol. Maltodextrin phosphorylase (maltopentaose), encoded by bin20.fa_assembly.RAST.CDS.253_mRNA and bin20.fa_assembly.RAST.CDS.253.

Genes: bin20.fa_assembly.RAST.CDS.872_mRNA, bin20.fa_assembly.RAST.CDS.872, bin20.fa_assembly.RAST.CDS.253_mRNA, bin20.fa_assembly.RAST.CDS.253, bin20.fa_assembly.RAST.CDS.3085, bin20.fa_assembly.RAST.CDS.3085_mRNA, bin20.fa_assembly.RAST.CDS.2372, bin20.fa_assembly.RAST.CDS.2372_mRNA

Subsystem: Alternate Carbon Metabolism